Methylglyoxal Metabolism in an organism or community that the file does not name
Subsystem of ML_bin_9_pep (JianfengLiu1/Biohydrogen_GEMs_iMeta), a genome-scale metabolic model of an organism or community that the file does not name. It holds 4 reactions and 2 genes.
The model file names no subsystems; reactions are grouped by the subsystem or pathway that their identifiers have in BiGG, VMH, KEGG or MetaCyc, so a group may be only a fragment of its pathway.

1. Methylglyoxal synthase (MGSA), EC 4.2.3.3
   Dihydroxyacetone phosphate -> Methylglyoxal + Phosphate  (cytosol)
   Genes: none (spontaneous)
   Rhea 17937, 17938; KEGG R01016; MetaNetX MNXR101551

2. Aldose reductase (methylglyoxal) (ALR2), EC 1.1.1.-
   H+ + Methylglyoxal + NADPH -> Acetol cytosol + NADP+  (cytosol)
   Genes: ML_bin_9_GM001051
   Rhea 27986, 27987; KEGG R02528; MetaNetX MNXR95788

3. D-Lactaldehyde:NAD+ 1-oxidoreductase (LALDO2x), EC 1.1.1.78, 1.1.1.79
   H+ + Methylglyoxal + NADH -> D-Lactaldehyde + NAD+  (cytosol)
   Genes: ML_bin_9_GM001051
   Rhea 24528, 24529; KEGG R02527; MetaNetX MNXR101008

4. Lacaldehyde reductase (R-propane-1,2-diol forming) (LCARR), EC 1.1.1.77
   H+ + D-Lactaldehyde + NADH <-> (R)-Propane-1,2-diol + NAD+  (cytosol)
   Genes: ML_bin_9_GM000937 or ML_bin_9_GM001051
   Rhea 23872, 23873; KEGG R03080; MetaNetX MNXR95713

Genes: ML_bin_9_GM001051, ML_bin_9_GM000937